De Novo Triacylglycerol Biosynthesis TG(18:4(6Z,9Z,12Z,15Z)/22:4(7Z,10Z,13Z,16Z)/24:0) (SMP0067417, PW068427)

Organism: Mus musculus
Category: Metabolite Pathway / Metabolic

Description:
A triglyceride (TG, triacylglycerol, TAG, or triacylglyceride) is an ester derived from glycerol and three fatty acids. Triglycerides are the main constituents of body fat in humans and other animals, as well as vegetable fat. They are also present in the blood to enable the bidirectional transference of adipose fat and blood glucose from the liver, and are a major component of human skin oils (Wikipedia). De novo biosynthesis of triglycerides is also known as the phosphatidic acid pathway, and it is mainly associated with the liver and adipose tissue. All membrane-localized enzymes are coloured dark green in the image. First, dihydroxyacetone phosphate (or glycerone phosphate) from glycolysis is used by the cytosolic enzyme glycerol-3-phosphate dehydrogenase [NAD(+)] to synthesize sn-glycerol 3-phosphate. Second, the mitochondrial outer membrane enzyme glycerol-3-phosphate acyltransferase esterifies an acyl-group to the sn-1 position of sn-glycerol 3-phosphate to form 1-acyl-sn-glycerol 3-phosphate (lysophosphatidic acid or LPA). The next three steps are localized to the endoplasmic reticulum membrane. The enzyme 1-acyl-sn-glycerol-3-phosphate acyltransferase converts LPA into phosphatidic acid (1,2-diacyl-sn-glycerol 3-phosphate) by esterifying an acyl-group to the sn-2 position of the glycerol backbone. Next, magnesium-dependent phosphatidate phosphatase catalyzes the conversion of phosphatidic acid into diacylglycerol. Last, the enzyme diacylglycerol O-acyltransferase synthesizes triacylglycerol from diacylglycerol and a fatty acyl-CoA.

Proteins:
Diacylglycerol O-acyltransferase 1 (Dgat1, Q9Z2A7); Glycerol-3-phosphate acyltransferase 1, mitochondrial (Gpam, Q61586); Phosphatidate phosphatase LPIN1 (Lpin1, Q91ZP3); 1-acyl-sn-glycerol-3-phosphate acyltransferase beta (Agpat2, Q8K3K7); Glycerol-3-phosphate dehydrogenase [NAD(+)], cytoplasmic (Gpd1, P13707)

Metabolites:
Adrenoyl-CoA; Coenzyme A; DG(18:4(6Z,9Z,12Z,15Z)/22:4(7Z,10Z,13Z,16Z)/0:0); Dihydroxyacetone phosphate; Glycerol 3-phosphate; Hydrogen Ion; LPA(18:4(6Z,9Z,12Z,15Z)/0:0); NAD; NADH; PA(18:4(6Z,9Z,12Z,15Z)/22:4(7Z,10Z,13Z,16Z)); Phosphate; Stearidonoyl-CoA; TG(18:4(6Z,9Z,12Z,15Z)/22:4(7Z,10Z,13Z,16Z)/24:0); Tetracosanoyl-CoA; Water

Reactions and transport:
1. NADH + Dihydroxyacetone phosphate + Hydrogen Ion => NAD + Glycerol 3-phosphate; catalysed by Glycerol-3-phosphate dehydrogenase [NAD(+)], cytoplasmic (Gpd1)
2. Glycerol 3-phosphate + Stearidonoyl-CoA => Coenzyme A + LPA(18:4(6Z,9Z,12Z,15Z)/0:0); catalysed by Glycerol-3-phosphate acyltransferase 1, mitochondrial (Gpam)
3. Transport: LPA(18:4(6Z,9Z,12Z,15Z)/0:0) [Mitochondrial Outer Membrane] => LPA(18:4(6Z,9Z,12Z,15Z)/0:0) [Endoplasmic Reticulum Membrane]
4. LPA(18:4(6Z,9Z,12Z,15Z)/0:0) + Adrenoyl-CoA => Coenzyme A + PA(18:4(6Z,9Z,12Z,15Z)/22:4(7Z,10Z,13Z,16Z)); catalysed by 1-acyl-sn-glycerol-3-phosphate acyltransferase beta (Agpat2)
5. Water + PA(18:4(6Z,9Z,12Z,15Z)/22:4(7Z,10Z,13Z,16Z)) => DG(18:4(6Z,9Z,12Z,15Z)/22:4(7Z,10Z,13Z,16Z)/0:0) + Phosphate; catalysed by Phosphatidate phosphatase LPIN1 (Lpin1)
6. Tetracosanoyl-CoA + DG(18:4(6Z,9Z,12Z,15Z)/22:4(7Z,10Z,13Z,16Z)/0:0) => Coenzyme A + TG(18:4(6Z,9Z,12Z,15Z)/22:4(7Z,10Z,13Z,16Z)/24:0); catalysed by Diacylglycerol O-acyltransferase 1 (Dgat1)

Linked pathways:
Glycolysis via Dihydroxyacetone phosphate

References:
PMID 8944226, PMID 3027100, PMID 3755721, PMID 3015943, PMID 11792863, PMID 11138012, PMID 16141072